# Cardiolipin Biosynthesis CL(i-14:0/i-14:0/i-16:0/19:0) (SMP0505581)

Organism: Mus musculus
Category: Metabolite Pathway / Metabolic

## Description
Cardiolipin (CL) is an important component of the inner mitochondrial membrane where it constitutes about 20% of the total lipid composition. It is essential for the optimal function of numerous enzymes that are involved in mitochondrial energy metabolism (Wikipedia). Cardiolipin biosynthesis occurs mainly in the mitochondria, but there also exists an alternative synthesis route for CDP-diacylglycerol that takes place in the endoplasmic reticulum. This second route may supplement this pathway. All membrane-localized enzymes are coloured dark green in the image. First, dihydroxyacetone phosphate (or glycerone phosphate) from glycolysis is used by the cytosolic enzyme glycerol-3-phosphate dehydrogenase [NAD(+)] to synthesize sn-glycerol 3-phosphate. Second, the mitochondrial outer membrane enzyme glycerol-3-phosphate acyltransferase esterifies an acyl-group to the sn-1 position of sn-glycerol 3-phosphate to form 1-acyl-sn-glycerol 3-phosphate (lysophosphatidic acid or LPA). Third, the enzyme 1-acyl-sn-glycerol-3-phosphate acyltransferase converts LPA into phosphatidic acid (PA or 1,2-diacyl-sn-glycerol 3-phosphate) by esterifying an acyl-group to the sn-2 position of the glycerol backbone. PA is then transferred to the inner mitochondrial membrane to continue cardiolipin synthesis. Fourth, magnesium-dependent phosphatidate cytidylyltransferase catalyzes the conversion of PA into CDP-diacylglycerol. Fifth, CDP-diacylglycerol--glycerol-3-phosphate 3-phosphatidyltransferase synthesizes phosphatidylglycerophosphate (PGP). Sixth, phosphatidylglycerophosphatase and protein-tyrosine phosphatase dephosphorylates PGP to form phosphatidylglycerol (PG). Last, cardiolipin synthase catalyzes the synthesis of cardiolipin by transferring a phosphatidyl group from a second CDP-diacylglycerol to PG. It requires a divalent metal cation cofactor.

## References
PMID 3027100, PMID 3755721, PMID 3015943, PMID 1721057, PMID 16682971, PMID 16141072